Biotin metabolism in Corynebacterium argentoratense CNM 46305 c1
Subsystem of AGORA2 Corynebacterium argentoratense CNM 46305 c1, a genome-scale metabolic model of Corynebacterium argentoratense CNM 46305 c1, version 2.01. It holds 4 reactions and 3 genes.

reaction | equation | compartment | EC | gene rule | PMID
AMAOTr: adenosylmethionine-8-amino-7-oxononanoate transaminase | 8-Amino-7-oxononanoate + S-Adenosyl-L-methionine ⇌ S-Adenosyl-4-methylthio-2-oxobutanoate + 7,8-Diaminononanoate | cytosol | 2.6.1.62 | VE31_RS04040 | -
DBTS: dethiobiotin synthase | ATP + CO2 + 7,8-Diaminononanoate → ADP + Dethiobiotin + 3 H+ + phosphate | cytosol | 6.3.3.3 | VE31_RS04035 | -
BTS4: Biotin synthase | S-Adenosyl-L-methionine + Dethiobiotin + Sulfur → Biotin + 5-Deoxyadenosine + H+ + L-methionine | cytosol | 2.8.1.6 | VE31_RS02260 | -
BTNCLi: biotin-carboxyl-carrier-protein:carbon-dioxide ligase (ADP-forming) | Holocarboxylase (biotin covalent bound to Lys residue of apoC) + ATP + Bicarbonate → ADP + Carboxybiotin-carboxyl-carrier protein + H+ + phosphate | cytosol | - | - | -